One subsystem of EMBL GEMs Enterococcus faecalis 13 SD W 01, a genome-scale metabolic model of Enterococcus faecalis 13 SD W 01: 110 reactions and 39 genes.
The model file names no subsystems; reactions are grouped by the subsystem or pathway that their identifiers have in BiGG, VMH, KEGG or MetaCyc, so a group may be only a fragment of its pathway.

1. 3-oxoacyl-[acyl-carrier-protein] reductase (n-C4:0), EC 1.1.1.100
   Acetoacetyl-ACP + H+ + NADPH ⇌ (3R)-3-Hydroxyacyl-[acyl-carrier protein] + NADP+  (cytosol)
   Genes: WP_016623595.1 or WP_016623795.1 or WP_016624045.1 or WP_016625222.1

2. 3-hydroxyacyl-[acyl-carrier-protein] dehydratase (n-C4:0), EC 4.2.1.58
   (3R)-3-Hydroxyacyl-[acyl-carrier protein] → But-2-enoyl-[acyl-carrier protein] + H2O  (cytosol)
   Genes: WP_034862124.1

3. Enoyl-[acyl-carrier-protein] reductase (NADH) (n-C4:0), EC 2.3.1.-
   But-2-enoyl-[acyl-carrier protein] + H+ + NADH → Butyryl-ACP (n-C4:0ACP) + NAD+  (cytosol)
   Genes: WP_016625233.1

4. 3-oxoacyl-[acyl-carrier-protein] synthase (n-C6:0), EC 2.3.1.86
   Butyryl-ACP (n-C4:0ACP) + H+ + Malonyl-[acyl-carrier protein] → 3-Oxohexanoyl-[acyl-carrier protein] + Acyl carrier protein + CO2  (cytosol)
   Genes: WP_016624044.1 or WP_016624048.1

5. 3-oxoacyl-[acyl-carrier-protein] reductase (n-C6:0), EC 2.3.1.86
   3-Oxohexanoyl-[acyl-carrier protein] + H+ + NADPH ⇌ (R)-3-Hydroxyhexanoyl-[acyl-carrier protein] + NADP+  (cytosol)
   Genes: WP_016623595.1 or WP_016623795.1 or WP_016624045.1 or WP_016625222.1

6. 3-hydroxyacyl-[acyl-carrier-protein] dehydratase (n-C6:0), EC 4.2.1.59
   (R)-3-Hydroxyhexanoyl-[acyl-carrier protein] → H2O + Trans-Hex-2-enoyl-[acyl-carrier protein]  (cytosol)
   Genes: WP_034862124.1

7. Enoyl-[acyl-carrier-protein] reductase (NADH) (n-C6:0), EC 2.3.1.-
   H+ + NADH + Trans-Hex-2-enoyl-[acyl-carrier protein] → Hexanoyl-ACP (n-C6:0ACP) + NAD+  (cytosol)
   Genes: WP_016625233.1

8. 3-oxoacyl-[acyl-carrier-protein] synthase (n-C8:0), EC 2.3.1.86
   H+ + Hexanoyl-ACP (n-C6:0ACP) + Malonyl-[acyl-carrier protein] → 3-Oxooctanoyl-[acyl-carrier protein] + Acyl carrier protein + CO2  (cytosol)
   Genes: WP_016624044.1 or WP_016624048.1

9. 3-oxoacyl-[acyl-carrier-protein] reductase (n-C8:0), EC 2.3.1.86
   3-Oxooctanoyl-[acyl-carrier protein] + H+ + NADPH ⇌ (R)-3-Hydroxyoctanoyl-[acyl-carrier protein] + NADP+  (cytosol)
   Genes: WP_016623595.1 or WP_016623795.1 or WP_016624045.1 or WP_016625222.1

10. 3-hydroxyacyl-[acyl-carrier-protein] dehydratase (n-C8:0), EC 4.2.1.59
   (R)-3-Hydroxyoctanoyl-[acyl-carrier protein] → H2O + Trans-Oct-2-enoyl-[acyl-carrier protein]  (cytosol)
   Genes: WP_034862124.1

11. Enoyl-[acyl-carrier-protein] reductase (NADH) (n-C8:0), EC 2.3.1.-
   H+ + NADH + Trans-Oct-2-enoyl-[acyl-carrier protein] → NAD+ + Octanoyl-ACP (n-C8:0ACP)  (cytosol)
   Genes: WP_016625233.1

12. 3-oxoacyl-[acyl-carrier-protein] synthase (n-C10:0), EC 2.3.1.86
   H+ + Malonyl-[acyl-carrier protein] + Octanoyl-ACP (n-C8:0ACP) → 3-Oxodecanoyl-[acyl-carrier protein] + Acyl carrier protein + CO2  (cytosol)
   Genes: WP_016624044.1 or WP_016624048.1

13. 3-oxoacyl-[acyl-carrier-protein] reductase (n-C10:0), EC 2.3.1.86
   3-Oxodecanoyl-[acyl-carrier protein] + H+ + NADPH ⇌ (R)-3-Hydroxydecanoyl-[acyl-carrier protein] + NADP+  (cytosol)
   Genes: WP_016623595.1 or WP_016623795.1 or WP_016624045.1 or WP_016625222.1

14. 3-hydroxyacyl-[acyl-carrier-protein] dehydratase (n-C10:0), EC 4.2.1.59
   (R)-3-Hydroxydecanoyl-[acyl-carrier protein] → H2O + Trans-Dec-2-enoyl-[acyl-carrier protein]  (cytosol)
   Genes: WP_034862124.1

15. Enoyl-[acyl-carrier-protein] reductase (NADH) (n-C10:0), EC 2.3.1.-
   H+ + NADH + Trans-Dec-2-enoyl-[acyl-carrier protein] → Decanoyl-ACP (n-C10:0ACP) + NAD+  (cytosol)
   Genes: WP_016625233.1

16. 3-oxoacyl-[acyl-carrier-protein] synthase (n-C12:0), EC 2.3.1.86
   Decanoyl-ACP (n-C10:0ACP) + H+ + Malonyl-[acyl-carrier protein] → 3-Oxododecanoyl-[acyl-carrier protein] + Acyl carrier protein + CO2  (cytosol)
   Genes: WP_016624044.1 or WP_016624048.1

17. 3-oxoacyl-[acyl-carrier-protein] reductase (n-C12:0), EC 2.3.1.86
   3-Oxododecanoyl-[acyl-carrier protein] + H+ + NADPH ⇌ (R)-3-Hydroxydodecanoyl-[acyl-carrier protein] + NADP+  (cytosol)
   Genes: WP_016623595.1 or WP_016623795.1 or WP_016624045.1 or WP_016625222.1

18. 3-hydroxyacyl-[acyl-carrier-protein] dehydratase (n-C12:0), EC 4.2.1.59
   (R)-3-Hydroxydodecanoyl-[acyl-carrier protein] → H2O + Trans-Dodec-2-enoyl-[acyl-carrier protein]  (cytosol)
   Genes: WP_034862124.1

19. Enoyl-[acyl-carrier-protein] reductase (NADH) (n-C12:0), EC 2.3.1.-
   H+ + NADH + Trans-Dodec-2-enoyl-[acyl-carrier protein] → Dodecanoyl-ACP (n-C12:0ACP) + NAD+  (cytosol)
   Genes: WP_016625233.1

20. 3-oxoacyl-[acyl-carrier-protein] synthase (n-C14:0), EC 2.3.1.86
   Dodecanoyl-ACP (n-C12:0ACP) + H+ + Malonyl-[acyl-carrier protein] → 3-Oxotetradecanoyl-[acyl-carrier protein] + Acyl carrier protein + CO2  (cytosol)
   Genes: WP_016624044.1 or WP_016624048.1

21. 3-oxoacyl-[acyl-carrier-protein] reductase (n-C14:0), EC 2.3.1.86
   3-Oxotetradecanoyl-[acyl-carrier protein] + H+ + NADPH ⇌ (R)-3-Hydroxytetradecanoyl-[acyl-carrier protein] + NADP+  (cytosol)
   Genes: WP_016623595.1 or WP_016623795.1 or WP_016624045.1 or WP_016625222.1

22. 3-hydroxyacyl-[acyl-carrier-protein] dehydratase (n-C14:0), EC 4.2.1.59
   (R)-3-Hydroxytetradecanoyl-[acyl-carrier protein] → H2O + Trans-Tetradec-2-enoyl-[acyl-carrier protein]  (cytosol)
   Genes: WP_034862124.1

23. Enoyl-[acyl-carrier-protein] reductase (NADH) (n-C14:0), EC 2.3.1.-
   H+ + NADH + Trans-Tetradec-2-enoyl-[acyl-carrier protein] → Myristoyl-ACP (n-C14:0ACP) + NAD+  (cytosol)
   Genes: WP_016625233.1

24. 3-oxoacyl-[acyl-carrier-protein] synthase (n-C16:0), EC 2.3.1.86
   H+ + Malonyl-[acyl-carrier protein] + Myristoyl-ACP (n-C14:0ACP) → 3-Oxohexadecanoyl-[acyl-carrier protein] + Acyl carrier protein + CO2  (cytosol)
   Genes: WP_016624044.1 or WP_016624048.1

25. 3-oxoacyl-[acyl-carrier-protein] reductase (n-C16:0), EC 2.3.1.86
   3-Oxohexadecanoyl-[acyl-carrier protein] + H+ + NADPH ⇌ R-3-hydroxypalmitoyl-[acyl-carrier protein] + NADP+  (cytosol)
   Genes: WP_016623595.1 or WP_016623795.1 or WP_016624045.1 or WP_016625222.1

26. 3-hydroxyacyl-[acyl-carrier-protein] dehydratase (n-C16:0), EC 4.2.1.59
   R-3-hydroxypalmitoyl-[acyl-carrier protein] → H2O + Trans-Hexadec-2-enoyl-[acyl-carrier protein]  (cytosol)
   Genes: WP_034862124.1

27. Enoyl-[acyl-carrier-protein] reductase (NADH) (n-C16:0), EC 1.3.1.9
   H+ + NADH + Trans-Hexadec-2-enoyl-[acyl-carrier protein] → NAD+ + Palmitoyl-ACP (n-C16:0ACP)  (cytosol)
   Genes: WP_016625233.1

28. 3-oxoacyl-[acyl-carrier-protein] synthase (n-C18:0), EC 2.3.1.41
   H+ + Malonyl-[acyl-carrier protein] + Palmitoyl-ACP (n-C16:0ACP) → 3-Oxooctadecanoyl-[acyl-carrier protein] + Acyl carrier protein + CO2  (cytosol)
   Genes: WP_016624044.1 or WP_016624048.1

29. 3-oxoacyl-[acyl-carrier-protein] reductase (n-C18:0), EC 1.1.1.100
   3-Oxooctadecanoyl-[acyl-carrier protein] + H+ + NADPH ⇌ (R)-3-Hydroxyoctadecanoyl-[acyl-carrier protein] + NADP+  (cytosol)
   Genes: WP_016623595.1 or WP_016623795.1 or WP_016624045.1 or WP_016625222.1

30. 3-hydroxyacyl-[acyl-carrier-protein] dehydratase (n-C18:0), EC 4.2.1.61
   (R)-3-Hydroxyoctadecanoyl-[acyl-carrier protein] → H2O + Trans-octadec-2-enoyl-[acyl-carrier protein]  (cytosol)
   Genes: WP_034862124.1

31. Enoyl-[acyl-carrier-protein] reductase (NADH) (n-C18:0), EC 1.3.1.9
   H+ + NADH + Trans-octadec-2-enoyl-[acyl-carrier protein] → NAD+ + Octadecanoyl-ACP (n-C18:0ACP)  (cytosol)
   Genes: WP_016625233.1

32. Enoyl-[acyl-carrier-protein] reductase (NADPH) (n-C18:0), EC 1.3.1.10
   H+ + NADPH + Trans-octadec-2-enoyl-[acyl-carrier protein] → NADP+ + Octadecanoyl-ACP (n-C18:0ACP)  (cytosol)
   Genes: WP_016625233.1

33. Acyl-[acyl-carrier-protein] synthetase (n-C14:0), EC 6.2.1.20
   Acyl carrier protein + ATP + Tetradecanoate (n-C14:0) → AMP + Myristoyl-ACP (n-C14:0ACP) + Diphosphate  (cytosol)

34. Acyl-[acyl-carrier-protein] synthetase  (n-C14:1), EC 6.2.1.20
   Acyl carrier protein + ATP + Tetradecenoate (n-C14:1) → AMP + Diphosphate + Cis-tetradec-7-enoyl-[acyl-carrier protein] (n-C14:1)  (cytosol)

35. 3-oxoacyl-[acyl-carrier-protein] synthase (n-C16:1), EC 2.3.1.41
   H+ + Malonyl-[acyl-carrier protein] + Cis-tetradec-7-enoyl-[acyl-carrier protein] (n-C14:1) → 3-oxo-cis-palm-9-eoyl-[acyl-carrier protein] + Acyl carrier protein + CO2  (cytosol)
   Genes: WP_016624044.1 or WP_016624048.1

36. 3-oxoacyl-[acyl-carrier-protein] reductase (n-C16:1), EC 1.1.1.100
   3-oxo-cis-palm-9-eoyl-[acyl-carrier protein] + H+ + NADPH → (R)-3-hydroxy-cis-palm-9-eoyl-[acyl-carrier protein] + NADP+  (cytosol)
   Genes: WP_016623595.1 or WP_016623795.1 or WP_016624045.1 or WP_016625222.1

37. 3-hydroxyacyl-[acyl-carrier-protein] dehydratase (n-C16:1), EC 4.2.1.61
   (R)-3-hydroxy-cis-palm-9-eoyl-[acyl-carrier protein] → H2O + Trans-3-cis-9-palmitoleoyl-[acyl-carrier protein]  (cytosol)
   Genes: WP_034862124.1

38. Enoyl-[acyl-carrier-protein] reductase (NADH) (n-C16:1), EC 1.3.1.9
   H+ + NADH + Trans-3-cis-9-palmitoleoyl-[acyl-carrier protein] → Cis-hexadec-9-enoyl-[acyl-carrier protein] (n-C16:1) + NAD+  (cytosol)
   Genes: WP_016625233.1

39. 3-oxoacyl-[acyl-carrier-protein] synthase (n-C18:1), EC 2.3.1.179
   H+ + Cis-hexadec-9-enoyl-[acyl-carrier protein] (n-C16:1) + Malonyl-[acyl-carrier protein] → 3-oxo-cis-vacc-11-enoyl-[acyl-carrier protein] + Acyl carrier protein + CO2  (cytosol)
   Genes: WP_016624044.1 or WP_016624048.1

40. 3-oxoacyl-[acyl-carrier-protein] reductase (n-C18:1), EC 1.1.1.100
   3-oxo-cis-vacc-11-enoyl-[acyl-carrier protein] + H+ + NADPH → (R)-3-hydroxy-cis-vacc-11-enoyl-[acyl-carrier protein] + NADP+  (cytosol)
   Genes: WP_016623595.1 or WP_016623795.1 or WP_016624045.1 or WP_016625222.1

41. 3-hydroxyacyl-[acyl-carrier-protein] dehydratase (n-C18:1), EC 4.2.1.61
   (R)-3-hydroxy-cis-vacc-11-enoyl-[acyl-carrier protein] → H2O + Trans-3-cis-11-vacceoyl-[acyl-carrier protein]  (cytosol)
   Genes: WP_034862124.1

42. Enoyl-[acyl-carrier-protein] reductase (NADH) (n-C18:1), EC 1.3.1.9
   H+ + NADH + Trans-3-cis-11-vacceoyl-[acyl-carrier protein] → NAD+ + Cis-octadec-11-enoyl-[acyl-carrier protein] (n-C18:1)  (cytosol)
   Genes: WP_016625233.1

43. Enoyl-[acyl-carrier-protein] reductase (NADPH) (n-C18:1), EC 1.3.1.10
   H+ + NADPH + Trans-3-cis-11-vacceoyl-[acyl-carrier protein] → NADP+ + Cis-octadec-11-enoyl-[acyl-carrier protein] (n-C18:1)  (cytosol)
   Genes: WP_016625233.1

44. Acyl-[acyl-carrier-protein] synthetase  (n-C16:0), EC 6.2.1.20
   Acyl carrier protein + ATP + Hexadecanoate (n-C16:0) → AMP + Palmitoyl-ACP (n-C16:0ACP) + Diphosphate  (cytosol)

45. Acyl-[acyl-carrier-protein] synthetase  (n-C16:1)
   Acyl carrier protein + ATP + Hexadecenoate (n-C16:1) → AMP + Cis-hexadec-9-enoyl-[acyl-carrier protein] (n-C16:1) + Diphosphate  (cytosol)

46. Acyl-[acyl-carrier-protein] synthetase  (n-C18:1)
   Acyl carrier protein + ATP + Octadecenoate (n-C18:1) → AMP + Cis-octadec-11-enoyl-[acyl-carrier protein] (n-C18:1) + Diphosphate  (cytosol)

47. Acyl-[acyl-carrier-protein] synthetase  (n-C18:0), EC 6.2.1.20
   Acyl carrier protein + ATP + Octadecanoate (n-C18:0) → AMP + Octadecanoyl-ACP (n-C18:0ACP) + Diphosphate  (cytosol)

48. Acyl-[acyl-carrier-protein] synthetase  (n-C12:0), EC 6.2.1.
   Acyl carrier protein + ATP + Dodecanoate (n-C12:0) → AMP + Dodecanoyl-ACP (n-C12:0ACP) + Diphosphate  (cytosol)

49. Enoyl-[acyl-carrier-protein] reductase (NADPH) (n-C16:1), EC 1.3.1.10
   H+ + NADPH + Trans-3-cis-9-palmitoleoyl-[acyl-carrier protein] → Cis-hexadec-9-enoyl-[acyl-carrier protein] (n-C16:1) + NADP+  (cytosol)
   Genes: WP_016625233.1

50. Enoyl-[acyl-carrier-protein] reductase (NADPH) (n-C16:0), EC 1.3.1.10
   H+ + NADPH + Trans-Hexadec-2-enoyl-[acyl-carrier protein] → NADP+ + Palmitoyl-ACP (n-C16:0ACP)  (cytosol)
   Genes: WP_016625233.1

51. Enoyl-[acyl-carrier-protein] reductase (NADPH) (n-C14:0), EC 2.3.1.86
   H+ + NADPH + Trans-Tetradec-2-enoyl-[acyl-carrier protein] → Myristoyl-ACP (n-C14:0ACP) + NADP+  (cytosol)
   Genes: WP_016625233.1

52. Enoyl-[acyl-carrier-protein] reductase (NADPH) (n-C12:0), EC 2.3.1.86
   H+ + NADPH + Trans-Dodec-2-enoyl-[acyl-carrier protein] → Dodecanoyl-ACP (n-C12:0ACP) + NADP+  (cytosol)
   Genes: WP_016625233.1

53. Enoyl-[acyl-carrier-protein] reductase (NADPH) (n-C10:0), EC 2.3.1.86
   H+ + NADPH + Trans-Dec-2-enoyl-[acyl-carrier protein] → Decanoyl-ACP (n-C10:0ACP) + NADP+  (cytosol)
   Genes: WP_016625233.1

54. Trans-2-decenoyl-ACP isomerase
   Trans-Dec-2-enoyl-[acyl-carrier protein] ⇌ Cis-dec-3-enoyl-[acyl-carrier protein] (n-C10:1)  (cytosol)

55. 3-oxoacyl-[acyl-carrier-protein] synthase (n-C12:1), EC 2.3.1.41
   Cis-dec-3-enoyl-[acyl-carrier protein] (n-C10:1) + H+ + Malonyl-[acyl-carrier protein] → 3-oxo-cis-dodec-5-enoyl-[acyl-carrier protein] + Acyl carrier protein + CO2  (cytosol)
   Genes: WP_016624044.1 or WP_016624048.1

56. 3-oxoacyl-[acyl-carrier-protein] reductase (n-C12:1), EC 1.1.1.100
   3-oxo-cis-dodec-5-enoyl-[acyl-carrier protein] + H+ + NADPH → (R)-3-hydroxy-cis-dodec-5-enoyl-[acyl-carrier protein] + NADP+  (cytosol)
   Genes: WP_016623595.1 or WP_016623795.1 or WP_016624045.1 or WP_016625222.1

57. 3-hydroxyacyl-[acyl-carrier-protein] dehydratase (n-C12:1), EC 4.2.1.61
   (R)-3-hydroxy-cis-dodec-5-enoyl-[acyl-carrier protein] → H2O + Trans-3-cis-5-dodecenoyl-[acyl-carrier protein]  (cytosol)
   Genes: WP_034862124.1

58. Enoyl-[acyl-carrier-protein] reductase (NADH) (n-C12:1), EC 1.3.1.9
   H+ + NADH + Trans-3-cis-5-dodecenoyl-[acyl-carrier protein] → Cis-dodec-5-enoyl-[acyl-carrier protein] (n-C12:1) + NAD+  (cytosol)
   Genes: WP_016625233.1

59. 3-oxoacyl-[acyl-carrier-protein] synthase (n-C14:1), EC 2.3.1.41
   Cis-dodec-5-enoyl-[acyl-carrier protein] (n-C12:1) + H+ + Malonyl-[acyl-carrier protein] → 3-oxo-cis-myristol-7-eoyl-[acyl-carrier protein] + Acyl carrier protein + CO2  (cytosol)
   Genes: WP_016624044.1 or WP_016624048.1

60. 3-oxoacyl-[acyl-carrier-protein] reductase (n-C14:1), EC 1.1.1.100
   3-oxo-cis-myristol-7-eoyl-[acyl-carrier protein] + H+ + NADPH → (R)-3-hydroxy-cis-myristol-7-eoyl-[acyl-carrier protein] + NADP+  (cytosol)
   Genes: WP_016623595.1 or WP_016623795.1 or WP_016624045.1 or WP_016625222.1

61. 3-hydroxyacyl-[acyl-carrier-protein] dehydratase (n-C14:1), EC 4.2.1.61
   (R)-3-hydroxy-cis-myristol-7-eoyl-[acyl-carrier protein] → H2O + Trans-3-cis-7-myristoleoyl-[acyl-carrier protein]  (cytosol)
   Genes: WP_034862124.1

62. Enoyl-[acyl-carrier-protein] reductase (NADH) (n-C14:1), EC 1.3.1.9
   H+ + NADH + Trans-3-cis-7-myristoleoyl-[acyl-carrier protein] → NAD+ + Cis-tetradec-7-enoyl-[acyl-carrier protein] (n-C14:1)  (cytosol)
   Genes: WP_016625233.1

63. Enoyl-[acyl-carrier-protein] reductase (NADPH) (n-C14:1), EC 1.3.1.10
   H+ + NADPH + Trans-3-cis-7-myristoleoyl-[acyl-carrier protein] → NADP+ + Cis-tetradec-7-enoyl-[acyl-carrier protein] (n-C14:1)  (cytosol)
   Genes: WP_016625233.1

64. Enoyl-[acyl-carrier-protein] reductase (NADPH) (n-C12:1), EC 1.3.1.10
   H+ + NADPH + Trans-3-cis-5-dodecenoyl-[acyl-carrier protein] → Cis-dodec-5-enoyl-[acyl-carrier protein] (n-C12:1) + NADP+  (cytosol)
   Genes: WP_016625233.1

65. Enoyl-[acyl-carrier-protein] reductase (NADPH) (n-C8:0), EC 2.3.1.86
   H+ + NADPH + Trans-Oct-2-enoyl-[acyl-carrier protein] → NADP+ + Octanoyl-ACP (n-C8:0ACP)  (cytosol)
   Genes: WP_016625233.1

66. Enoyl-[acyl-carrier-protein] reductase (NADPH) (n-C6:0), EC 2.3.1.86
   H+ + NADPH + Trans-Hex-2-enoyl-[acyl-carrier protein] → Hexanoyl-ACP (n-C6:0ACP) + NADP+  (cytosol)
   Genes: WP_016625233.1

67. Enoyl-[acyl-carrier-protein] reductase (NADPH) (n-C4:0), EC 2.3.1.86
   But-2-enoyl-[acyl-carrier protein] + H+ + NADPH → Butyryl-ACP (n-C4:0ACP) + NADP+  (cytosol)
   Genes: WP_016625233.1

68. D-alanine-D-alanine ligase (reversible), EC 6.3.2.4
   2 D-Alanine + ATP ⇌ ADP + D-Alanyl-D-alanine + H+ + Phosphate  (cytosol)
   Genes: WP_016623720.1

69. UDP-N-acetylmuramoyl-L-alanyl-D-glutamyl-meso-2,6-diaminopimeloyl-D-alanyl-D-alanine synthetase, EC 6.3.2.10
   D-Alanyl-D-alanine + ATP + UDP-N-acetylmuramoyl-L-alanyl-D-gamma-glutamyl-meso-2,6-diaminopimelate → ADP + H+ + Phosphate + UDP-N-acetylmuramoyl-L-alanyl-D-glutamyl-meso-2,6-diaminopimeloyl-D-alanyl-D-alanine  (cytosol)
   Genes: WP_016624957.1 or WP_034861690.1

70. Phospho-N-acetylmuramoyl-pentapeptide-transferase (meso-2,6-diaminopimelate), EC 2.7.8.13
   Undecaprenyl phosphate + UDP-N-acetylmuramoyl-L-alanyl-D-glutamyl-meso-2,6-diaminopimeloyl-D-alanyl-D-alanine → Undecaprenyl-diphospho-N-acetylmuramoyl-L-alanyl-D-glutamyl-meso-2,6-diaminopimeloyl-D-alanyl-D-alanine + UMP  (cytosol)
   Genes: WP_016624144.1

71. UDP-N-acetylglucosamine-N-acetylmuramyl-(pentapeptide)pyrophosphoryl-undecaprenol N-acetylglucosamine transferase, EC 2.4.1.227
   UDP-N-acetyl-D-glucosamine + Undecaprenyl-diphospho-N-acetylmuramoyl-L-alanyl-D-glutamyl-meso-2,6-diaminopimeloyl-D-alanyl-D-alanine → H+ + Undecaprenyl-diphospho-N-acetylmuramoyl-(N-acetylglucosamine)-L-ala-D-glu-meso-2,6-diaminopimeloyl-D-ala-D-ala + UDP  (cytosol)
   Genes: WP_016624142.1

72. Ethanolamine ammonia-lyase, EC 4.3.1.7
   Ethanolamine → Acetaldehyde + Ammonium  (cytosol)

73. Fatty-acid-CoA thioesterase (hexadecanoate), EC 3.1.2.22
   H2O + Palmitoyl-CoA (n-C16:0CoA) → CoA + H+ + Hexadecanoate (n-C16:0)  (cytosol)

74. Fatty-acid-CoA ligase (tetradecenoate transport via vectoral Co-A coupling)
   ATP [cytosol] + CoA [cytosol] + H+ [periplasm] + Tetradecenoate (n-C14:1) [periplasm] → AMP [cytosol] + H+ [cytosol] + Diphosphate [cytosol] + Tetradecenoyl-CoA (n-C14:1CoA) [cytosol]

75. Fatty-acid-CoA thioesterase (tetradecenoate)
   H2O + Tetradecenoyl-CoA (n-C14:1CoA) → CoA + H+ + Tetradecenoate (n-C14:1)  (cytosol)

76. Glucosamine-1-phosphate N-acetyltransferase, EC 2.3.1.157
   Acetyl-CoA + D-Glucosamine 1-phosphate → N-Acetyl-D-glucosamine 1-phosphate + CoA + H+  (cytosol)
   Genes: WP_016624318.1

77. UDP-N-acetylglucosamine diphosphorylase, EC 2.7.7.23
   N-Acetyl-D-glucosamine 1-phosphate + H+ + UTP → Diphosphate + UDP-N-acetyl-D-glucosamine  (cytosol)
   Genes: WP_016624318.1

78. UDP-N-acetylglucosamine 1-carboxyvinyltransferase, EC 2.5.1.7
   Phosphoenolpyruvate + UDP-N-acetyl-D-glucosamine → Phosphate + UDP-N-acetyl-3-O-(1-carboxyvinyl)-D-glucosamine  (cytosol)
   Genes: WP_016623455.1 or WP_016624214.1

79. UDP-N-acetylenolpyruvoylglucosamine reductase, EC 1.3.1.98
   H+ + NADPH + UDP-N-acetyl-3-O-(1-carboxyvinyl)-D-glucosamine → NADP+ + UDP-N-acetylmuramate  (cytosol)
   Genes: WP_016623332.1

80. UDP-N-acetylmuramoyl-L-alanine synthetase, EC 6.3.2.8
   L-Alanine + ATP + UDP-N-acetylmuramate → ADP + H+ + Phosphate + UDP-N-acetylmuramoyl-L-alanine  (cytosol)
   Genes: WP_016624780.1

81. UDP-N-acetylmuramoyl-L-alanyl-D-glutamate synthetase, EC 6.3.2.9
   ATP + D-Glutamate + UDP-N-acetylmuramoyl-L-alanine → ADP + H+ + Phosphate + UDP-N-acetylmuramoyl-L-alanyl-D-glutamate  (cytosol)
   Genes: WP_016624143.1

82. UDP-N-acetylmuramoyl-L-alanyl-D-glutamyl-meso-2,6-diaminopimelate synthetase, EC 6.3.2.13
   Meso-2,6-Diaminoheptanedioate + ATP + UDP-N-acetylmuramoyl-L-alanyl-D-glutamate → ADP + H+ + Phosphate + UDP-N-acetylmuramoyl-L-alanyl-D-gamma-glutamyl-meso-2,6-diaminopimelate  (cytosol)
   Genes: WP_016624917.1 or WP_034862775.1

83. Alpha-D-glucose cytidylyltransferase, EC 2.7.7.33
   CTP + D-Glucose 1-phosphate + H+ ⇌ Diphosphate + CDP-glucose  (cytosol)

84. CDP glucose 4 6 dehydratase, EC 4.2.1.45
   CDP-glucose → H2O + CDP-4-dehydro-6-deoxy-D-glucose  (cytosol)

85. CDP 4 dehydro 6 deoxyglucose reductase
   H+ + NADH + CDP-4-dehydro-6-deoxy-D-glucose → H2O + NAD+ + CDP-4-dehydro-3-6-dideoxy-D-glucose  (cytosol)

86. CDP abequose synthase
   H+ + NADH + CDP-4-dehydro-3-6-dideoxy-D-glucose → NAD+ + CDP-abequose  (cytosol)

87. Glucose-1-phosphate thymidylyltransferase, EC 2.7.7.24
   DTTP + D-Glucose 1-phosphate + H+ → DTDPglucose + Diphosphate  (cytosol)
   Genes: WP_034862131.1

88. DTDPglucose 4,6-dehydratase, EC 4.2.1.46
   DTDPglucose → DTDP-4-dehydro-6-deoxy-D-glucose + H2O  (cytosol)
   Genes: WP_016624105.1 or WP_034861444.1

89. DTDP-4-dehydrorhamnose 3,5-epimerase, EC 5.1.3.13
   DTDP-4-dehydro-6-deoxy-D-glucose → DTDP-4-dehydro-6-deoxy-L-mannose  (cytosol)
   Genes: WP_016624106.1

90. DTDP-4-dehydrorhamnose reductase, EC 1.1.1.133
   DTDP-4-dehydro-6-deoxy-L-mannose + H+ + NADPH → DTDP-L-rhamnose + NADP+  (cytosol)
   Genes: WP_034862018.1

91. UTP-glucose-1-phosphate uridylyltransferase (irreversible), EC 2.7.7.9
   D-Glucose 1-phosphate + H+ + UTP → Diphosphate + UDPglucose  (cytosol)
   Genes: WP_016622842.1 or WP_016624982.1 or WP_016625699.1

92. UDPglucose 6-dehydrogenase, EC 1.1.1.22
   H2O + 2 NAD+ + UDPglucose → 3 H+ + 2 NADH + UDP-D-glucuronate  (cytosol)
   Genes: WP_016623386.1

93. Glutamine-fructose-6-phosphate transaminase, EC 2.6.1.16
   D-Fructose 6-phosphate + L-Glutamine → D-Glucosamine 6-phosphate + L-Glutamate  (cytosol)
   Genes: WP_016624736.1 or WP_034860840.1

94. Phosphoglucosamine mutase, EC 5.4.2.10
   D-Glucosamine 1-phosphate ⇌ D-Glucosamine 6-phosphate  (cytosol)
   Genes: WP_016624735.1

95. Glutamate racemase, EC 5.1.1.3
   D-Glutamate ⇌ L-Glutamate  (cytosol)
   Genes: WP_016624726.1 or WP_016625239.1

96. Mannose-1-phosphate guanylyltransferase (GDP), EC 2.7.7.22
   GDP + H+ + D-Mannose 1-phosphate → GDP-D-mannose + Phosphate  (cytosol)

97. Murein D,D-carboxypeptidase (murein5p3p) (periplasm), EC 3.4.16.4
   H2O + Two linked disacharide pentapeptide and tripeptide murein units (uncrosslinked, middle of chain) → D-Alanine + Two linked disacharide tetrapeptide and tripeptide murein units (uncrosslinked, middle of chain)  (extracellular space)
   Genes: WP_016625464.1

98. Myo-inositol 1-phosphatase, EC 3.1.3.25
   H2O + 1D-myo-Inositol 1-phosphate → Myo-Inositol + Phosphate  (cytosol)
   Genes: WP_016625309.1

99. Murein polymerizing transglycosylase
   2 Undecaprenyl-diphospho-N-acetylmuramoyl-(N-acetylglucosamine)-L-ala-D-glu-meso-2,6-diaminopimeloyl-D-ala-D-ala → 2 H+ + Two linked disacharide pentapeptide murein units (uncrosslinked, middle of chain) + 2 Undecaprenyl diphosphate  (extracellular space)
   Genes: WP_016624933.1

100. Murein crosslinking transpeptidase 1A:(A2pm->D-ala) (periplasm)
   Two linked disacharide pentapeptide murein units (uncrosslinked, middle of chain) → D-Alanine + Two disacharide linked murein units, pentapeptide crosslinked tetrapeptide (A2pm->D-ala) (middle of chain)  (extracellular space)
   Genes: WP_016624933.1

101. Murein D,D-carboxypeptidase (murein5px4p) (periplasm), EC 3.4.16.4
   H2O + Two disacharide linked murein units, pentapeptide crosslinked tetrapeptide (A2pm->D-ala) (middle of chain) → D-Alanine + Two disacharide linked murein units, tetrapeptide corsslinked tetrapeptide (A2pm->D-ala) (middle of chain)  (extracellular space)
   Genes: WP_016625464.1

102. Murein crosslinking transpeptidase 1B:(A2pm->A2pm) (periplasm)
   Two linked disacharide pentapeptide murein units (uncrosslinked, middle of chain) → D-Alanyl-D-alanine + Two disacharide linked murein units, pentapeptide corsslinked tripeptide (A2pm->A2pm) (middle of chain)  (extracellular space)
   Genes: WP_016624933.1

103. Murein D,D-carboxypeptidase (murein5p5p) (periplasm), EC 3.4.16.4
   H2O + Two linked disacharide pentapeptide murein units (uncrosslinked, middle of chain) → D-Alanine + Two linked disacharide pentapeptide and tetrapeptide murein units (uncrosslinked, middle of chain)  (extracellular space)
   Genes: WP_016625464.1

104. Murein D,D-carboxypeptidase (murein5p4p) (periplasm), EC 3.4.16.4
   H2O + Two linked disacharide pentapeptide and tetrapeptide murein units (uncrosslinked, middle of chain) → D-Alanine + Two linked disacharide tetrapeptide murein units (uncrosslinked, middle of chain)  (extracellular space)
   Genes: WP_016625464.1

105. Murein polymerizing transglycosylase 2 (three linked units)
   Two linked disacharide pentapeptide murein units (uncrosslinked, middle of chain) + Undecaprenyl-diphospho-N-acetylmuramoyl-(N-acetylglucosamine)-L-ala-D-glu-meso-2,6-diaminopimeloyl-D-ala-D-ala → H+ + Three linked disacharide pentapeptide murein units (uncrosslinked, middle of chain) + Undecaprenyl diphosphate  (extracellular space)
   Genes: WP_016624933.1

106. Murein crosslinking transpeptidase 1A:(A2pm->D-ala) (periplasm)
   Three linked disacharide pentapeptide murein units (uncrosslinked, middle of chain) → 2 D-Alanine + Three disacharide linked murein units (pentapeptide crosslinked tetrapeptide (A2pm->D-ala) tetrapeptide corsslinked tetrapeptide (A2pm->D-ala)) (middle of chain)  (extracellular space)
   Genes: WP_016624933.1

107. Murein D,D-carboxypeptidase (murein5px4px4p) (periplasm), EC 3.4.16.4
   H2O + Three disacharide linked murein units (pentapeptide crosslinked tetrapeptide (A2pm->D-ala) tetrapeptide corsslinked tetrapeptide (A2pm->D-ala)) (middle of chain) → D-Alanine + Three disacharide linked murein units (tetrapeptide crosslinked tetrapeptide (A2pm->D-ala) & tetrapeptide corsslinked tetrapeptide (A2pm->D-ala)) (middle of chain)  (extracellular space)
   Genes: WP_016625464.1

108. Undecaprenyl-diphosphatase (periplasm)
   H2O + Undecaprenyl diphosphate → H+ + Phosphate + Undecaprenyl phosphate  (extracellular space)
   Genes: WP_016625286.1

109. O-antigen Acetyl-Transferase
   Acetyl-CoA + Undecaprenyl diphosphate galactose-rhamnose-mannose-abequose → CoA + Undecaprenyl diphosphate galactose-rhamnose-mannose-abequose-acetyl  (cytosol)

110. Undecaprenyl-diphosphatase
   H2O + Undecaprenyl diphosphate → H+ + Phosphate + Undecaprenyl phosphate  (cytosol)
   Genes: WP_016625286.1

Subsystem: Cell Envelope Biosynthesis